Gut microbiome atlas model msp_0946: Sphingolipid metabolism
Organism: Collinsella intestinalis (metagenomic species pangenome msp_0946)
5 reactions.
The model file names no subsystems; reactions are grouped by the subsystem or pathway that their identifiers have in BiGG, VMH, KEGG or MetaCyc, so a group may be only a fragment of its pathway.

reaction | equation | compartment | EC | gene rule | PMID
rxn02409: beta-D-Galactosyl-1,4-beta-D-glucosylceramide galactohydrolase | H2O + LacCer -> beta D-Galactose + Glucocerebroside | cytosol | 3.2.1.23 | - | -
rxn01089: D-Glucosyl-N-acylsphingosine glucohydrolase | H2O + Glucocerebroside -> D-Glucose + Ceramide | cytosol | 3.2.1.45 | - | -
rxn02821: Acylneuraminyl hydrolase | H2O + GM4 -> Neu5Ac + Cerebroside | cytosol | 3.2.1.18 | - | -
rxn06798: Sulfatide sulfohydrolase | H2O + Sulfatide -> Sulfate + H+ + Cerebroside | cytosol | 3.1.6.1, 3.1.6.8 | - | -
rxn11567: beta-D-Galactosyl-1,4-beta-D-glucosylceramide galactohydrolase | H2O + LacCer -> Galactose + Glucocerebroside | cytosol | 3.2.1.23 | - | -